Carbohydrate Metabolism in an organism or community that the file does not name
Subsystem of SRR9205717.asm1 (Gibbons-Lab/2021_microbiome_course_data), a genome-scale metabolic model of an organism or community that the file does not name. It holds 8 reactions and 5 genes.
The model file names no subsystems; reactions are grouped by the subsystem or pathway that their identifiers have in BiGG, VMH, KEGG or MetaCyc, so a group may be only a fragment of its pathway.

- Acetate + ATP => Acetyl adenylate + Diphosphate in the cytosol. Acetate CoA ligase AMP-forming, encoded by k141_65_407.
- Acetyl adenylate + CoA <=> Acetyl-CoA + AMP in the cytosol. Acetyl adenylate CoA ligase AMP-forming, encoded by k141_65_407.
- D-Glucose <=> Beta-D-Glucose in the cytosol. Alpha-D-Glucose 1-epimerase, no gene assigned.
- ATP + Beta-D-Glucose => ADP + Beta D glucose 6 phosphate + H+ in the cytosol. ATP D-glucose 6-phosphotransferase, encoded by k141_8_36.
- ATP + D-Gluconate => 6-Phospho-D-gluconate + ADP + H+ in the cytosol. Gluconokinase, encoded by k141_64_9.
- Alpha D-glucose <=> D-Glucose in the cytosol. Aldose 1-epimerase (EC 5.1.3.3), encoded by k141_23_26.
- ATP + D-Glucose => ADP + D-Glucose 6-phosphate + H+ in the cytosol. Hexokinase (D-glucose:ATP), encoded by k141_8_36.
- ATP + D-Ribose => ADP + Alpha-D-Ribose 5-phosphate + H+ in the cytosol. Ribokinase reversible, encoded by k141_8_362.